A KEGG organism pathway
Organism: Galeopterus variegatus (Sunda flying lemur) (Eukaryotes > Animals > Mammals > Dermoptera)
The steps and any description are KEGG's general ones. This genome's genes are matched to them by orthology.

Reaction sequence 1:
1. ADP => dADP. dADP + Thioredoxin disulfide + H2O <=> Thioredoxin + ADP (R02017, EC 1.17.4.1). Catalysed by ribonucleoside-diphosphate reductase subunit M1: RRM1 (103607698); ribonucleoside-diphosphate reductase subunit M2: RRM2B (103593727), 103599565.
2. dADP <=> dATP. ATP + dADP <=> ADP + dATP (R01137, EC 2.7.4.6). Catalysed by nucleoside-diphosphate kinase: 103581970, NME2 (103586937), NME1 (103586938), NME6 (103591602), NME4 (103595720), NME3 (103598041); adenylate/nucleoside-diphosphate kinase: AK9 (103594225).
3. New starting compound: GDP => dGDP. dGDP + Thioredoxin disulfide + H2O <=> GDP + Thioredoxin (R02019, EC 1.17.4.1). Catalysed by ribonucleoside-diphosphate reductase subunit M1: RRM1; ribonucleoside-diphosphate reductase subunit M2: RRM2B, 103599565.
4. dGDP <=> dGTP. ATP + dGDP <=> ADP + dGTP (R01857, EC 2.7.4.6). Catalysed by nucleoside-diphosphate kinase: 103581970, NME2, NME1, NME6, NME4, NME3; adenylate/nucleoside-diphosphate kinase: AK9.
5. New starting compound: CDP => dCDP. dCDP + Thioredoxin disulfide + H2O <=> Thioredoxin + CDP (R02024, EC 1.17.4.1). Catalysed by ribonucleoside-diphosphate reductase subunit M1: RRM1; ribonucleoside-diphosphate reductase subunit M2: RRM2B, 103599565.
6. dCDP <=> dCTP. ATP + dCDP <=> ADP + dCTP (R02326, EC 2.7.4.6). Catalysed by nucleoside-diphosphate kinase: 103581970, NME2, NME1, NME6, NME4, NME3; adenylate/nucleoside-diphosphate kinase: AK9.
7. New starting compound: UDP <=> dUDP. dUDP + Thioredoxin disulfide + H2O <=> Thioredoxin + UDP (R02018, EC 1.17.4.1). Catalysed by ribonucleoside-diphosphate reductase subunit M1: RRM1; ribonucleoside-diphosphate reductase subunit M2: RRM2B, 103599565.
8. dUDP <=> dUTP. ATP + dUDP <=> ADP + dUTP (R02331, EC 2.7.4.6). Catalysed by nucleoside-diphosphate kinase: 103581970, NME2, NME1, NME6, NME4, NME3; adenylate/nucleoside-diphosphate kinase: AK9.

Reaction sequence 2:
1. AMP => IMP. AMP + H2O <=> IMP + Ammonia (R00181, EC 3.5.4.6). Catalysed by AMP deaminase: AMPD2 (103585597), AMPD1 (103589331), AMPD3 (103602305).
2. IMP => Inosine. IMP + H2O <=> Inosine + Orthophosphate (R01126, EC 3.1.3.5). Catalysed by 5'-nucleotidase: NT5C1A (103585002), NT5C (103585195), 103594779, 103595832, NT5C2 (103607418); 5'-nucleotidase: NT5E (103596233).
3. From the substrate of step 1: AMP => Adenosine. AMP + H2O <=> Adenosine + Orthophosphate (R00183, EC 3.1.3.5). Catalysed by 5'-nucleotidase: NT5C1A, NT5C, 103594779, 103595832, NT5C2; 5'-nucleotidase: NT5E.
4. Adenosine => Inosine. Adenosine + H2O <=> Inosine + Ammonia (R01560, EC 3.5.4.4). Catalysed by adenosine deaminase: ADA (103606693); purine-nucleoside/S-methyl-5'-thioadenosine phosphorylase / adenosine deaminase: LACC1 (103595079); adenosine deaminase CECR1: ADA2 (103594956).
5. Inosine <=> Hypoxanthine. Inosine + Orthophosphate <=> Hypoxanthine + alpha-D-Ribose 1-phosphate (R01863, EC 2.4.2.1). Catalysed by purine-nucleoside phosphorylase: 103581971; purine-nucleoside/S-methyl-5'-thioadenosine phosphorylase / adenosine deaminase: LACC1.
6. Hypoxanthine => Xanthine. Hypoxanthine + NAD+ + H2O <=> Xanthine + NADH + H+ (R01768, EC 1.17.1.4). Catalysed by xanthine dehydrogenase/oxidase: XDH (103607881). Alternatively: Hypoxanthine + Oxygen + H2O <=> Xanthine + Hydrogen peroxide (R01769, EC 1.17.3.2). Catalysed by xanthine dehydrogenase/oxidase: XDH.
7. Xanthine => Urate. Xanthine + NAD+ + H2O <=> Urate + NADH + H+ (R02103, EC 1.17.1.4). Catalysed by xanthine dehydrogenase/oxidase: XDH. Alternatively: Xanthine + H2O + Oxygen <=> Urate + Hydrogen peroxide (R02107, EC 1.17.3.2). Catalysed by xanthine dehydrogenase/oxidase: XDH.

Reaction sequence 3:
1. UDP <=> dUDP. Reaction R02018 (RRM1, RRM2B, 103599565), as in step 7 of reaction sequence 1.
2. dUDP <=> dUTP. Reaction R02331 (103581970, NME2, NME1, NME6, NME4, NME3, AK9), as in step 8 of reaction sequence 1.
3. dUTP => dUMP. dUTP + H2O <=> dUMP + Diphosphate (R02100, EC 3.6.1.23). Catalysed by dUTP diphosphatase: DUT (103608487).
4. dUMP => dTMP. dUMP + 5,10-Methylenetetrahydrofolate <=> Dihydrofolate + dTMP (R02101, EC 2.1.1.45). Catalysed by thymidylate synthase: 103581147, 103582743.
5. dTMP => dTDP. ATP + dTMP <=> ADP + dTDP (R02094, EC 2.7.4.9). Catalysed by dTMP kinase: DTYMK (103595369).
6. dTDP <=> dTTP. ATP + dTDP <=> ADP + dTTP (R02093, EC 2.7.4.6). Catalysed by nucleoside-diphosphate kinase: 103581970, NME2, NME1, NME6, NME4, NME3; adenylate/nucleoside-diphosphate kinase: AK9.

Reaction sequence 4:
1. IMP => N6-(1,2-Dicarboxyethyl)-AMP. GTP + IMP + L-Aspartate <=> GDP + Orthophosphate + N6-(1,2-Dicarboxyethyl)-AMP (R01135, EC 6.3.4.4). Catalysed by adenylosuccinate synthase: ADSS1 (103596389), ADSS2 (103601554).
2. N6-(1,2-Dicarboxyethyl)-AMP => AMP. N6-(1,2-Dicarboxyethyl)-AMP <=> Fumarate + AMP (R01083, EC 4.3.2.2). Catalysed by adenylosuccinate lyase: ADSL (103585653).
3. AMP <=> ADP. ATP + AMP <=> 2 ADP (R00127, EC 2.7.4.3). Catalysed by adenylate kinase: AK8 (103581992), 103586170, AK7 (103588356), AK1 (103589004), AK4 (103591503), 103592932, AK2 (103601939); adenylate kinase: 103582572; adenylate/nucleoside-diphosphate kinase: AK9. Alternatively: Nucleoside triphosphate + AMP <=> NDP + ADP (R00333, EC 2.7.4.10). Catalysed by nucleoside-triphosphate--adenylate kinase: AK3 (103594899).
4. ADP <=> ATP. ATP + NDP <=> ADP + Nucleoside triphosphate (R00331, EC 2.7.4.6). Catalysed by nucleoside-diphosphate kinase: 103581970, NME2, NME1, NME6, NME4, NME3; adenylate/nucleoside-diphosphate kinase: AK9.

Reaction sequence 5:
1. IMP => Xanthosine 5'-phosphate. IMP + NAD+ + H2O <=> Xanthosine 5'-phosphate + NADH + H+ (R01130, EC 1.1.1.205). Catalysed by IMP dehydrogenase: IMPDH2 (103584936), IMPDH1 (103606638).
2. Xanthosine 5'-phosphate => GMP. ATP + Xanthosine 5'-phosphate + Ammonia <=> AMP + Diphosphate + GMP (R01230, EC 6.3.5.2). Catalysed by GMP synthase (glutamine-hydrolysing): GMPS (103605201). Alternatively: ATP + Xanthosine 5'-phosphate + L-Glutamine + H2O <=> AMP + Diphosphate + GMP + L-Glutamate (R01231, EC 6.3.5.2). Catalysed by GMP synthase (glutamine-hydrolysing): GMPS.
3. GMP <=> GDP. ATP + GMP <=> ADP + GDP (R00332, EC 2.7.4.8). Catalysed by guanylate kinase: GUK1 (103605765).
4. GDP <=> GTP. ATP + GDP <=> ADP + GTP (R00330, EC 2.7.4.6). Catalysed by nucleoside-diphosphate kinase: 103581970, NME2, NME1, NME6, NME4, NME3; adenylate/nucleoside-diphosphate kinase: AK9.

Reaction sequence 6:
1. UMP <=> UDP. ATP + UMP <=> ADP + UDP (R00158, EC 2.7.4.14). Catalysed by UMP-CMP kinase: CMPK1 (103594742); UMP-CMP kinase 2, mitochondrial: CMPK2 (103595951).
2. UDP <=> UTP. ATP + UDP <=> ADP + UTP (R00156, EC 2.7.4.6). Catalysed by nucleoside-diphosphate kinase: 103581970, NME2, NME1, NME6, NME4, NME3; adenylate/nucleoside-diphosphate kinase: AK9.
3. UTP => CTP. ATP + UTP + Ammonia <=> ADP + Orthophosphate + CTP (R00571, EC 6.3.4.2). Catalysed by CTP synthase: CTPS2 (103587055), CTPS1 (103596893). Alternatively: ATP + UTP + L-Glutamine + H2O <=> ADP + Orthophosphate + CTP + L-Glutamate (R00573, EC 6.3.4.2). Catalysed by CTP synthase: CTPS2, CTPS1.
4. CTP <=> CDP. ATP + CDP <=> ADP + CTP (R00570, EC 2.7.4.6). Catalysed by nucleoside-diphosphate kinase: 103581970, NME2, NME1, NME6, NME4, NME3; adenylate/nucleoside-diphosphate kinase: AK9.

Reaction sequence 7:
1. GMP => Guanosine. GMP + H2O <=> Guanosine + Orthophosphate (R01227, EC 3.1.3.5). Catalysed by 5'-nucleotidase: NT5C1A, NT5C, 103594779, 103595832, NT5C2; 5'-nucleotidase: NT5E.
2. Guanosine <=> Guanine. Guanosine + Orthophosphate <=> Guanine + alpha-D-Ribose 1-phosphate (R02147, EC 2.4.2.1). Catalysed by purine-nucleoside phosphorylase: 103581971; purine-nucleoside/S-methyl-5'-thioadenosine phosphorylase / adenosine deaminase: LACC1.
3. Guanine => Xanthine. Guanine + H2O <=> Xanthine + Ammonia (R01676, EC 3.5.4.3). Catalysed by guanine deaminase: GDA (103601157).
4. Xanthine => Urate. Reaction R02103 (XDH), as in step 7 of reaction sequence 2. Alternatively: Reaction R02107 (XDH), as in step 7 of reaction sequence 2.

Further reactions:
* ADP => AMP. ADP + H2O <=> AMP + Orthophosphate (R00122, EC 3.6.1.5). Catalysed by apyrase: ENTPD1 (103598590), ENTPD3 (103607437), ENTPD8 (103608520), 103609605.
* Adenine <=> AMP. AMP + Diphosphate <=> Adenine + 5-Phospho-alpha-D-ribose 1-diphosphate (R00190, EC 2.4.2.7). Catalysed by adenine phosphoribosyltransferase: APRT (103585013).
* Hypoxanthine => IMP. IMP + Diphosphate <=> Hypoxanthine + 5-Phospho-alpha-D-ribose 1-diphosphate (R01132, EC 2.4.2.8). Catalysed by hypoxanthine phosphoribosyltransferase: HPRT1 (103587539).
* GDP => GMP. GDP + H2O <=> GMP + Orthophosphate (R00328, EC 3.6.1.5, 3.6.1.6). Catalysed by apyrase: ENTPD1, ENTPD3, ENTPD8, 103609605; ectonucleoside triphosphate diphosphohydrolase 5/6: ENTPD5 (103586287), ENTPD6 (103610444); soluble calcium-activated nucleotidase 1: CANT1 (103593213); ectonucleoside triphosphate diphosphohydrolase 4: ENTPD4 (103592526).
* GMP => IMP. IMP + Ammonia + NADP+ <=> GMP + NADPH + H+ (R01134, EC 1.7.1.7). Catalysed by GMP reductase: GMPR (103587974), GMPR2 (103590153).
* Deoxyguanosine => dGMP. ATP + Deoxyguanosine <=> ADP + dGMP (R01967, EC 2.7.1.113). Catalysed by deoxycitidine/deoxyadenosine/deoxyguanosine kinase: DCK (103599368); deoxyguanosine kinase: DGUOK (103596288).
* dGMP => Deoxyguanosine. dGMP + H2O <=> Deoxyguanosine + Orthophosphate (R01968, EC 3.1.3.5, 3.1.3.89). Catalysed by 5'-nucleotidase: NT5C1A, NT5C, 103594779, 103595832, NT5C2; 5'-deoxynucleotidase: HDDC2 (103590271); 5'-nucleotidase: NT5E.
* Deoxyguanosine <=> Guanine. Deoxyguanosine + Orthophosphate <=> Guanine + 2-Deoxy-D-ribose 1-phosphate (R01969, EC 2.4.2.1). Catalysed by purine-nucleoside phosphorylase: 103581971.
* Guanine => GMP. GMP + Diphosphate <=> Guanine + 5-Phospho-alpha-D-ribose 1-diphosphate (R01229, EC 2.4.2.8). Catalysed by hypoxanthine phosphoribosyltransferase: HPRT1.
* dGMP <=> dGDP. ATP + dGMP <=> ADP + dGDP (R02090, EC 2.7.4.8). Catalysed by guanylate kinase: GUK1.
* CDP => CMP. CDP + H2O <=> CMP + Orthophosphate (R00514, EC 3.6.1.5). Catalysed by apyrase: ENTPD1, ENTPD3, ENTPD8, 103609605.
* UMP => Uridine. UMP + H2O <=> Uridine + Orthophosphate (R00963, EC 3.1.3.5). Catalysed by 5'-nucleotidase: NT5C1A, NT5C, 103594779, 103595832, NT5C2; 5'-nucleotidase: NT5E.
* Uridine => UMP. ATP + Uridine <=> ADP + UMP (R00964, EC 2.7.1.48). Catalysed by uridine kinase: 103582792, UCKL1 (103593790), UCK2 (103601633), UCK1 (103605895).
* Uridine => UMP. GTP + Uridine <=> GDP + UMP (R00968, EC 2.7.1.48). Catalysed by uridine kinase: 103582792, UCKL1, UCK2, UCK1.
* Uridine <=> Uracil. Uridine + Orthophosphate <=> Uracil + alpha-D-Ribose 1-phosphate (R01876, EC 2.4.2.3). Catalysed by uridine phosphorylase: UPP1 (103603316), 103607657.
* CMP => Cytidine. CMP + H2O <=> Cytidine + Orthophosphate (R00511, EC 3.1.3.5, 3.1.3.91). Catalysed by 5'-nucleotidase: NT5C1A, NT5C, 103594779, 103595832, NT5C2; 5'-nucleotidase: NT5E; 7-methylguanosine nucleotidase: NT5C3B (103589177), NT5C3A (103606956).
* Cytidine => CMP. ATP + Cytidine <=> ADP + CMP (R00513, EC 2.7.1.48). Catalysed by uridine kinase: 103582792, UCKL1, UCK2, UCK1.
* CMP <=> CDP. ATP + CMP <=> ADP + CDP (R00512, EC 2.7.4.14). Catalysed by UMP-CMP kinase: CMPK1; UMP-CMP kinase 2, mitochondrial: CMPK2.
* Cytidine => CMP. GTP + Cytidine <=> GDP + CMP (R00517, EC 2.7.1.48). Catalysed by uridine kinase: 103582792, UCKL1, UCK2, UCK1.
* Cytidine => Uridine. Cytidine + H2O <=> Uridine + Ammonia (R01878, EC 3.5.4.5). Catalysed by cytidine deaminase: CDA (103606033).
* dCTP => dCMP. dCTP + H2O <=> dCMP + Diphosphate (R01668, EC 3.6.1.12). Catalysed by dCTP diphosphatase: DCTPP1 (103609596).
* dCMP => dUMP. dCMP + H2O <=> dUMP + Ammonia (R01663, EC 3.5.4.12). Catalysed by dCMP deaminase: DCTD (103602689).
* dUMP => dUDP. ATP + dUMP <=> ADP + dUDP (R02098, EC 2.7.4.9). Catalysed by dTMP kinase: DTYMK.
* dUMP => Deoxyuridine. dUMP + H2O <=> Deoxyuridine + Orthophosphate (R02102, EC 3.1.3.5, 3.1.3.89). Catalysed by 5'-nucleotidase: NT5C1A, NT5C, 103594779, 103595832, NT5C2; 5'-deoxynucleotidase: HDDC2; 5'-nucleotidase: NT5E.
* Deoxyuridine => dUMP. ATP + Deoxyuridine <=> ADP + dUMP (R02099, EC 2.7.1.21). Catalysed by thymidine kinase: TK2 (103591631), TK1 (103595969).
* dCMP => Deoxycytidine. dCMP + H2O <=> Deoxycytidine + Orthophosphate (R01664, EC 3.1.3.5, 3.1.3.89). Catalysed by 5'-nucleotidase: NT5C1A, NT5C, 103594779, 103595832, NT5C2; 5'-deoxynucleotidase: HDDC2; 5'-nucleotidase: NT5E.
* Deoxycytidine => dCMP. ATP + Deoxycytidine <=> ADP + dCMP (R01666, EC 2.7.1.74). Catalysed by deoxycitidine/deoxyadenosine/deoxyguanosine kinase: DCK.
* dCMP <=> dCDP. ATP + dCMP <=> ADP + dCDP (R01665, EC 2.7.4.14). Catalysed by UMP-CMP kinase: CMPK1; UMP-CMP kinase 2, mitochondrial: CMPK2.
* Deoxycytidine => Deoxyuridine. Deoxycytidine + H2O <=> Deoxyuridine + Ammonia (R02485, EC 3.5.4.5). Catalysed by cytidine deaminase: CDA.
* dTMP => Thymidine. dTMP + H2O <=> Thymidine + Orthophosphate (R01569, EC 3.1.3.5, 3.1.3.89). Catalysed by 5'-nucleotidase: NT5C1A, NT5C, 103594779, 103595832, NT5C2; 5'-deoxynucleotidase: HDDC2; 5'-nucleotidase: NT5E.
* Thymidine => dTMP. ATP + Thymidine <=> ADP + dTMP (R01567, EC 2.7.1.21). Catalysed by thymidine kinase: TK2, TK1.
* Thymidine <=> Thymine. Thymidine + Orthophosphate <=> Thymine + 2-Deoxy-D-ribose 1-phosphate (R01570, EC 2.4.2.4). Catalysed by thymidine phosphorylase: TYMP (103591323).
* dTDP => dTMP. dTDP + H2O <=> dTMP + Orthophosphate (R02092, EC 3.6.1.5). Catalysed by apyrase: ENTPD1, ENTPD3, ENTPD8, 103609605.
* dTTP => dTDP. dTTP + H2O <=> dTDP + Orthophosphate (R02095, EC 3.6.1.5). Catalysed by apyrase: ENTPD1, ENTPD3, ENTPD8, 103609605.
* dTTP => dTMP. dTTP + H2O <=> dTMP + Diphosphate (R11323, EC 3.6.1.9, 3.6.1.-). Catalysed by ectonucleotide pyrophosphatase/phosphodiesterase family member 1/3: ENPP3 (103596471), ENPP1 (103602557); putative bifunctional nucleoside triphosphate pyrophosphatase / methyltransferase: ASMTL (103586746).
* Adenosine <=> AMP. ATP + Adenosine <=> ADP + AMP (R00185, EC 2.7.1.20). Catalysed by adenosine kinase: 103606845.
* Adenosine <=> Adenine. Adenosine + Orthophosphate <=> Adenine + alpha-D-Ribose 1-phosphate (R01561, EC 2.4.2.1). Catalysed by purine-nucleoside phosphorylase: 103581971; purine-nucleoside/S-methyl-5'-thioadenosine phosphorylase / adenosine deaminase: LACC1.
* Xanthine => Xanthosine 5'-phosphate. Xanthosine 5'-phosphate + Diphosphate <=> Xanthine + 5-Phospho-alpha-D-ribose 1-diphosphate (R02142, EC 2.4.2.8). Catalysed by hypoxanthine phosphoribosyltransferase: HPRT1.
* Xanthosine 5'-phosphate => Xanthosine. Xanthosine 5'-phosphate + H2O <=> Xanthosine + Orthophosphate (R02719, EC 3.1.3.5). Catalysed by 5'-nucleotidase: NT5C1A, NT5C, 103594779, 103595832, NT5C2; 5'-nucleotidase: NT5E.
* Xanthosine <=> Xanthine. Xanthosine + Orthophosphate <=> Xanthine + alpha-D-Ribose 1-phosphate (R02297, EC 2.4.2.1). Catalysed by purine-nucleoside phosphorylase: 103581971.
* ATP => ADP. ATP + H2O <=> ADP + Orthophosphate (R00086, EC 3.6.1.15, 3.6.1.5, 3.6.1.-). Catalysed by adenosinetriphosphatase: ENTPD2 (103593512); apyrase: ENTPD1, ENTPD3, ENTPD8, 103609605; nucleoside-triphosphatase: NTPCR (103597052).
* ATP => AMP. ATP + H2O <=> AMP + Diphosphate (R00087, EC 3.6.1.9). Catalysed by ectonucleotide pyrophosphatase/phosphodiesterase family member 1/3: ENPP3, ENPP1.
* GTP => GDP. GTP + H2O <=> GDP + Orthophosphate (R00335, EC 3.6.1.5). Catalysed by apyrase: ENTPD1, ENTPD3, ENTPD8, 103609605.
* GTP => GMP. GTP + H2O <=> GMP + Diphosphate (R00426, EC 3.6.1.9). Catalysed by ectonucleotide pyrophosphatase/phosphodiesterase family member 1/3: ENPP3, ENPP1.
* UTP => UDP. UTP + H2O <=> UDP + Orthophosphate (R00159, EC 3.6.1.5). Catalysed by apyrase: ENTPD1, ENTPD3, ENTPD8, 103609605.
* UTP => UMP. UTP + H2O <=> UMP + Diphosphate (R00662, EC 3.6.1.9, 3.6.1.-). Catalysed by ectonucleotide pyrophosphatase/phosphodiesterase family member 1/3: ENPP3, ENPP1; putative bifunctional nucleoside triphosphate pyrophosphatase / methyltransferase: ASMTL.
* CTP => CMP. CTP + H2O <=> CMP + Diphosphate (R00515, EC 3.6.1.9, 3.6.1.-). Catalysed by ectonucleotide pyrophosphatase/phosphodiesterase family member 1/3: ENPP3, ENPP1; putative bifunctional nucleoside triphosphate pyrophosphatase / methyltransferase: ASMTL.
* CTP => CDP. CTP + H2O <=> CDP + Orthophosphate (R00569, EC 3.6.1.5). Catalysed by apyrase: ENTPD1, ENTPD3, ENTPD8, 103609605.
* XTP => Xanthosine 5'-phosphate. XTP + H2O <=> Xanthosine 5'-phosphate + Diphosphate (R02720, EC 3.6.1.66). Catalysed by XTP/dITP diphosphohydrolase: ITPA (103588825).
* dIDP <=> dITP. ATP + dIDP <=> ADP + dITP (R03530, EC 2.7.4.6). Catalysed by nucleoside-diphosphate kinase: 103581970, NME2, NME1, NME6, NME4, NME3; adenylate/nucleoside-diphosphate kinase: AK9.
* dITP => 2'-Deoxyinosine 5'-phosphate. dITP + H2O <=> 2'-Deoxyinosine 5'-phosphate + Diphosphate (R03531, EC 3.6.1.66). Catalysed by XTP/dITP diphosphohydrolase: ITPA.
* 2'-Deoxyinosine 5'-phosphate => Deoxyinosine. 2'-Deoxyinosine 5'-phosphate + H2O <=> Deoxyinosine + Orthophosphate (R12958, EC 3.1.3.5, 3.1.3.89). Catalysed by 5'-nucleotidase: NT5C1A, NT5C, 103594779, 103595832, NT5C2; 5'-deoxynucleotidase: HDDC2; 5'-nucleotidase: NT5E.
* Deoxyinosine <=> Hypoxanthine. Deoxyinosine + Orthophosphate <=> Hypoxanthine + 2-Deoxy-D-ribose 1-phosphate (R02748, EC 2.4.2.1). Catalysed by purine-nucleoside phosphorylase: 103581971.
* dIDP => 2'-Deoxyinosine 5'-phosphate. dIDP + H2O <=> 2'-Deoxyinosine 5'-phosphate + Orthophosphate (R10235, EC 3.6.1.64). Catalysed by U8 snoRNA-decapping enzyme: 103594292, 103594296.
* ITP => IDP. ITP + H2O <=> IDP + Orthophosphate (R00719, EC 3.6.1.5). Catalysed by apyrase: ENTPD1, ENTPD3, ENTPD8, 103609605.
* IDP <=> ITP. ATP + IDP <=> ADP + ITP (R00722, EC 2.7.4.6). Catalysed by nucleoside-diphosphate kinase: 103581970, NME2, NME1, NME6, NME4, NME3; adenylate/nucleoside-diphosphate kinase: AK9.
* IDP => IMP. IDP + H2O <=> IMP + Orthophosphate (R00961, EC 3.6.1.5, 3.6.1.6, 3.6.1.64). Catalysed by apyrase: ENTPD1, ENTPD3, ENTPD8, 103609605; ectonucleoside triphosphate diphosphohydrolase 5/6: ENTPD5, ENTPD6; soluble calcium-activated nucleotidase 1: CANT1; ectonucleoside triphosphate diphosphohydrolase 4: ENTPD4; U8 snoRNA-decapping enzyme: 103594292, 103594296.
* dAMP <=> dADP. ATP + dAMP <=> ADP + dADP (R01547, EC 2.7.4.3). Catalysed by adenylate kinase: AK8, 103586170, AK7, AK1, AK4, 103592932, AK2; adenylate kinase: 103582572; adenylate/nucleoside-diphosphate kinase: AK9.
* dAMP => Deoxyadenosine. dAMP + H2O <=> Deoxyadenosine + Orthophosphate (R02088, EC 3.1.3.5, 3.1.3.89). Catalysed by 5'-nucleotidase: NT5C1A, NT5C, 103594779, 103595832, NT5C2; 5'-deoxynucleotidase: HDDC2; 5'-nucleotidase: NT5E.
* Deoxyadenosine => dAMP. ATP + Deoxyadenosine <=> ADP + dAMP (R02089, EC 2.7.1.76). Catalysed by deoxycitidine/deoxyadenosine/deoxyguanosine kinase: DCK.
* Deoxyadenosine => Deoxyinosine. Deoxyadenosine + H2O <=> Deoxyinosine + Ammonia (R02556, EC 3.5.4.4). Catalysed by adenosine deaminase: ADA; adenosine deaminase CECR1: ADA2.
* Deoxyadenosine <=> Adenine. Deoxyadenosine + Orthophosphate <=> Adenine + 2-Deoxy-D-ribose 1-phosphate (R02557, EC 2.4.2.1). Catalysed by purine-nucleoside phosphorylase: 103581971.

This pathway is Nucleotide metabolism - Galeopterus variegatus (Sunda flying lemur).
KEGG pathway gvr01232
Class: Pathway map

Modules complete in this genome:
* Adenine ribonucleotide biosynthesis, IMP => ADP,ATP (M00049)
* Guanine ribonucleotide biosynthesis, IMP => GDP,GTP (M00050)
* Pyrimidine ribonucleotide biosynthesis, UMP => UDP/UTP,CDP/CTP (M00052)
* Deoxyribonucleotide biosynthesis, ADP/GDP/CDP/UDP => dATP/dGTP/dCTP/dUTP (M00053)
* Pyrimidine deoxyribonucleotide biosynthesis, UDP => dTTP (M00938)
* Guanine ribonucleotide degradation, GMP => Urate (M00959)
* Adenine ribonucleotide degradation, AMP => Urate (M00958)
